AGORA2 Escherichia coli 95 0943: Others
Organism: Escherichia coli 95 0943
6 reactions and 8 genes.

1. Carnityl-CoA dehydratse, EC 4.2.1.149
   L-Carnitinyl-CoA <-> crotonobetainyl-CoA + H2O  (cytosol)
   Genes: EC950943_RS24000 or WP_001303785.1

2. 2,3-dihydroxybenzoate adenylate synthase, EC 2.7.7.58
   2,3-Dihydroxybenzoate + ATP + H+ -> (2,3-Dihydroxybenzoyl)adenylate + Diphosphate  (cytosol)
   Genes: EC950943_RS21140

3. Protein arginine iminohydrolase
   L-Arginyl-Protein + H2O + H+ <-> Ammonium + Protein L-citrulline  (cytosol)
   Genes: EC950943_RS21475

4. NADPH protein-disulfide oxidoreductase
   NADP+ + Protein dithiol <-> H+ + NADPH + Protein disulfide  (cytosol)
   Genes: EC950943_RS00810

5. triphosphoribosyl-dephospho-CoA synthase
   ATP + Dephospho-CoA + H+ <-> Adenine + 2-(5-triphosphoribosyl)-3-dephospho-CoA  (cytosol)
   Genes: EC950943_RS09050 or WP_001295473.1

6. Peptide-methionine thioredoxin-disulfide S-oxidoreductase
   H2O + Peptide-L-methionine + Oxidized thioredoxin <-> Peptide-L-methionine (R)-S-oxide + Reduced thioredoxin  (cytosol)
   Genes: EC950943_RS13165